1834196.0 (lanl/friendlyNets): Biotin metabolism
Organism: Lachnoclostridium sp. YL32
6 reactions and 1 gene.
The model file names no subsystems; reactions are grouped by the subsystem or pathway that their identifiers have in BiGG, VMH, KEGG or MetaCyc, so a group may be only a fragment of its pathway.

1. Biotin:CoA ligase (AMP-forming) (rxn00792_c0), EC 6.2.1.11, 6.3.4.10, 6.3.4.11
   BIOT + ATP -> PPi + Biotinyl-5-AMP  (cytosol)
   Genes: WP_065547755.1

2. Biotinyl-5'-AMP:apo-[carboxylase] ligase (AMP-forming) (rxn06864_c0), EC 6.3.4.10, 6.3.4.11, 6.3.4.15
   Biotinyl-5-AMP + Apo-[carboxylase] <-> AMP + H+ + Holo-[carboxylase]  (cytosol)
   Genes: WP_065547755.1

3. pimelyl-[acyl-carrier protein] methyl ester hydrolase (rxn16573_c0), EC 3.1.1.85
   O-[S-(6-methoxycarbonylhexanoyl)pantetheine-4'-phosphoryl]-L-serine(1-) residue + H2O -> Methanol + 7-Hydroxy-7-oxoheptanoyl-[acyl-carrier protein]  (cytosol)

4. RXN-11484 (rxn21864_c0), EC 2.3.1.47
   L-Alanine + H+ + 7-Hydroxy-7-oxoheptanoyl-[acyl-carrier protein] -> CO2 + 8-Amino-7-oxononanoate + ACP  (cytosol)

5. S-Adenosyl-L-methionine:8-amino-7-oxononanoate aminotransferase (rxn02312_c0), EC 2.6.1.62
   8-Amino-7-oxononanoate + S-Adenosyl-L-methionine -> 7-8-Diaminononanoate + S-Adenosyl-4-methylthio-2-oxobutanoate  (cytosol)

6. 7,8-Diaminononanoate:carbon-dioxide cyclo-ligase (rxn02277_c0), EC 6.3.3.3
   ATP + CO2 + 7-8-Diaminononanoate -> ADP + Phosphate + 3 H+ + Dethiobiotin  (cytosol)